# Cardiolipin Biosynthesis CL(18:1(11Z)/22:6(4Z,7Z,10Z,13Z,16Z,19Z)/20:4(5Z,8Z,11Z,14Z)/22:6(4Z,7Z,10Z,13Z,16Z,19Z)) (SMP0070766, PW071782)

Organism: Mus musculus
Category: Metabolic

## Summary
Cardiolipin (CL) is an important component of the inner mitochondrial membrane where it constitutes about 20% of the total lipid composition. It is essential for the optimal function of numerous enzymes that are involved in mitochondrial energy metabolism (Wikipedia). Cardiolipin biosynthesis occurs mainly in the mitochondria, but there also exists an alternative synthesis route for CDP-diacylglycerol that takes place in the endoplasmic reticulum. This second route may supplement this pathway. All membrane-localized enzymes are coloured dark green in the image. First, dihydroxyacetone phosphate (or glycerone phosphate) from glycolysis is used by the cytosolic enzyme glycerol-3-phosphate dehydrogenase [NAD(+)] to synthesize sn-glycerol 3-phosphate. Second, the mitochondrial outer membrane enzyme glycerol-3-phosphate acyltransferase esterifies an acyl-group to the sn-1 position of sn-glycerol 3-phosphate to form 1-acyl-sn-glycerol 3-phosphate (lysophosphatidic acid or LPA). Third, the enzyme 1-acyl-sn-glycerol-3-phosphate acyltransferase converts LPA into phosphatidic acid (PA or 1,2-diacyl-sn-glycerol 3-phosphate) by esterifying an acyl-group to the sn-2 position of the glycerol backbone. PA is then transferred to the inner mitochondrial membrane to continue cardiolipin synthesis. Fourth, magnesium-dependent phosphatidate cytidylyltransferase catalyzes the conversion of PA into CDP-diacylglycerol. Fifth, CDP-diacylglycerol--glycerol-3-phosphate 3-phosphatidyltransferase synthesizes phosphatidylglycerophosphate (PGP). Sixth, phosphatidylglycerophosphatase and protein-tyrosine phosphatase dephosphorylates PGP to form phosphatidylglycerol (PG). Last, cardiolipin synthase catalyzes the synthesis of cardiolipin by transferring a phosphatidyl group from a second CDP-diacylglycerol to PG. It requires a divalent metal cation cofactor.

## Proteins
Glycerol-3-phosphate acyltransferase 1, mitochondrial (Gpam, Q61586); Phosphatidylglycerophosphatase and protein-tyrosine phosphatase 1 (Ptpmt1, Q66GT5); CDP-diacylglycerol--glycerol-3-phosphate 3-phosphatidyltransferase, mitochondrial (Pgs1, Q8BHF7); Phosphatidate cytidylyltransferase 2 (Cds2, Q99L43); 1-acyl-sn-glycerol-3-phosphate acyltransferase epsilon (Agpat5, Q9D1E8); Cardiolipin synthase (CMP-forming) (Crls1, Q80ZM8); Glycerol-3-phosphate dehydrogenase [NAD(+)], cytoplasmic (Gpd1, P13707)

## Metabolites
CDP-DG(18:1(11Z)/22:6(4Z,7Z,10Z,13Z,16Z,19Z)); CDP-DG(20:4(5Z,8Z,11Z,14Z)/22:6(4Z,7Z,10Z,13Z,16Z,19Z)); CL(18:1(11Z)/22:6(4Z,7Z,10Z,13Z,16Z,19Z)/20:4(5Z,8Z,11Z,14Z)/22:6(4Z,7Z,10Z,13Z,16Z,19Z)); Coenzyme A; Cytidine monophosphate; Cytidine triphosphate; Dihydroxyacetone phosphate; Docosahexaenoyl-CoA; Glycerol 3-phosphate; Hydrogen Ion; LPA(18:1(11Z)/0:0); NAD; NADH; PA(18:1(11Z)/22:6(4Z,7Z,10Z,13Z,16Z,19Z)); PG(18:1(11Z)/22:6(4Z,7Z,10Z,13Z,16Z,19Z)); PGP(18:1(11Z)/22:6(4Z,7Z,10Z,13Z,16Z,19Z)); Phosphate; Pyrophosphate; Water; cis-Vaccenoyl-CoA

## Reactions and transport
1. NADH + Dihydroxyacetone phosphate + Hydrogen Ion => NAD + Glycerol 3-phosphate; catalysed by Glycerol-3-phosphate dehydrogenase [NAD(+)], cytoplasmic (Gpd1)
2. Glycerol 3-phosphate + cis-Vaccenoyl-CoA => Coenzyme A + LPA(18:1(11Z)/0:0); catalysed by Glycerol-3-phosphate acyltransferase 1, mitochondrial (Gpam)
3. Docosahexaenoyl-CoA + LPA(18:1(11Z)/0:0) => Coenzyme A + PA(18:1(11Z)/22:6(4Z,7Z,10Z,13Z,16Z,19Z)); catalysed by 1-acyl-sn-glycerol-3-phosphate acyltransferase epsilon (Agpat5)
4. Transport: PA(18:1(11Z)/22:6(4Z,7Z,10Z,13Z,16Z,19Z)) [Mitochondrial Outer Membrane] => PA(18:1(11Z)/22:6(4Z,7Z,10Z,13Z,16Z,19Z)) [Mitochondrial Inner Membrane]
5. Cytidine triphosphate + PA(18:1(11Z)/22:6(4Z,7Z,10Z,13Z,16Z,19Z)) => CDP-DG(18:1(11Z)/22:6(4Z,7Z,10Z,13Z,16Z,19Z)) + Pyrophosphate; catalysed by Phosphatidate cytidylyltransferase 2 (Cds2); EC 2.7.7.41
6. CDP-DG(18:1(11Z)/22:6(4Z,7Z,10Z,13Z,16Z,19Z)) + Glycerol 3-phosphate => Cytidine monophosphate + PGP(18:1(11Z)/22:6(4Z,7Z,10Z,13Z,16Z,19Z)); catalysed by CDP-diacylglycerol--glycerol-3-phosphate 3-phosphatidyltransferase, mitochondrial (Pgs1); EC 2.7.8.5
7. Water + PGP(18:1(11Z)/22:6(4Z,7Z,10Z,13Z,16Z,19Z)) => Phosphate + PG(18:1(11Z)/22:6(4Z,7Z,10Z,13Z,16Z,19Z)); catalysed by Phosphatidylglycerophosphatase and protein-tyrosine phosphatase 1 (Ptpmt1)
8. CDP-DG(20:4(5Z,8Z,11Z,14Z)/22:6(4Z,7Z,10Z,13Z,16Z,19Z)) + PG(18:1(11Z)/22:6(4Z,7Z,10Z,13Z,16Z,19Z)) => Cytidine monophosphate + CL(18:1(11Z)/22:6(4Z,7Z,10Z,13Z,16Z,19Z)/20:4(5Z,8Z,11Z,14Z)/22:6(4Z,7Z,10Z,13Z,16Z,19Z)); catalysed by Cardiolipin synthase (CMP-forming) (Crls1)

## Linked pathways
Glycolysis via Dihydroxyacetone phosphate